# Cardiolipin Biosynthesis CL(i-12:0/i-17:0/i-22:0/i-12:0) (SMP0052971, PW053879)

Organism: Homo sapiens
Category: Disease

## Summary
Cardiolipin (CL) is an important component of the inner mitochondrial membrane where it constitutes about 20% of the total lipid composition. It is essential for the optimal function of numerous enzymes that are involved in mitochondrial energy metabolism. (Wikipedia) Cardiolipin biosynthesis occurs mainly in the mitochondria, but there also exists an alternative synthesis route for CDP-diacylglycerol that takes place in the endoplasmic reticulum. This second route may supplement this pathway. All membrane-localized enzymes are coloured dark green in the image. First, dihydroxyacetone phosphate (or glycerone phosphate) from glycolysis is used by the cytosolic enzyme glycerol-3-phosphate dehydrogenase [NAD(+)] to synthesize sn-glycerol 3-phosphate. Second, the mitochondrial outer membrane enzyme glycerol-3-phosphate acyltransferase esterifies an acyl-group to the sn-1 position of sn-glycerol 3-phosphate to form 1-acyl-sn-glycerol 3-phosphate (lysophosphatidic acid or LPA). Third, the enzyme 1-acyl-sn-glycerol-3-phosphate acyltransferase converts LPA into phosphatidic acid (PA or 1,2-diacyl-sn-glycerol 3-phosphate) by esterifying an acyl-group to the sn-2 position of the glycerol backbone. PA is then transferred to the inner mitochondrial membrane to continue cardiolipin synthesis. Fourth, magnesium-dependent phosphatidate cytidylyltransferase catalyzes the conversion of PA into CDP-diacylglycerol. Fifth, CDP-diacylglycerol--glycerol-3-phosphate 3-phosphatidyltransferase synthesizes phosphatidylglycerophosphate (PGP). Sixth, phosphatidylglycerophosphatase and protein-tyrosine phosphatase dephosphorylates PGP to form phosphatidylglycerol (PG). Last, cardiolipin synthase catalyzes the synthesis of cardiolipin by transferring a phosphatidyl group from a second CDP-diacylglycerol to PG. It requires a divalent metal cation cofactor. Newly synthesized cardiolipins undergo remodeling, a process carried out by the enzyme tafazzin. A mutated tafazzin gene disrupts this post-synthetic remodeling and causes Barth syndrome (BTHS), an X-linked human disease (PMID: 16973164). BTHS patients seem to lack acyl specificity and consequently, many potential cardiolipin species can exist (PMID: 16226238).

## Steps
1. NADH + Dihydroxyacetone phosphate + Hydrogen Ion => NAD + Glycerol 3-phosphate; catalyst: Glycerol-3-phosphate dehydrogenase [NAD(+)], cytoplasmic (GPD1)
2. Isododecanoyl-CoA + Glycerol 3-phosphate => Coenzyme A + LPA(i-12:0/0:0); catalyst: Glycerol-3-phosphate acyltransferase 1, mitochondrial (GPAM)
3. LPA(i-12:0/0:0) + Isoheptadecanoyl-CoA => Coenzyme A + PA(i-12:0/i-17:0); catalyst: 1-acyl-sn-glycerol-3-phosphate acyltransferase epsilon (AGPAT5)
4. Cytidine triphosphate + PA(i-12:0/i-17:0) => CDP-DG(i-12:0/i-17:0) + Pyrophosphate; catalyst: Phosphatidate cytidylyltransferase 2 (CDS2); EC 2.7.7.41
5. CDP-DG(i-12:0/i-17:0) + Glycerol 3-phosphate => Cytidine monophosphate + PGP(i-12:0/i-17:0); catalyst: CDP-diacylglycerol--glycerol-3-phosphate 3-phosphatidyltransferase, mitochondrial (PGS1); EC 2.7.8.5
6. PGP(i-12:0/i-17:0) + Water => PG(i-12:0/i-17:0) + Phosphate; catalyst: Phosphatidylglycerophosphatase and protein-tyrosine phosphatase 1 (PTPMT1)
7. PG(i-12:0/i-17:0) + CDP-DG(i-22:0/i-12:0) => CL(i-12:0/i-17:0/i-22:0/i-12:0) + Cytidine monophosphate; catalyst: Cardiolipin synthase (CRLS1)

## Linked pathways
Glycolysis via Dihydroxyacetone phosphate

## Proteins
Phosphatidate cytidylyltransferase 2 (CDS2, O95674); Cardiolipin synthase (CRLS1, Q9UJA2); CDP-diacylglycerol--glycerol-3-phosphate 3-phosphatidyltransferase, mitochondrial (PGS1, Q32NB8); Glycerol-3-phosphate acyltransferase 1, mitochondrial (GPAM, Q9HCL2); Glycerol-3-phosphate dehydrogenase [NAD(+)], cytoplasmic (GPD1, P21695); Phosphatidylglycerophosphatase and protein-tyrosine phosphatase 1 (PTPMT1, Q8WUK0); 1-acyl-sn-glycerol-3-phosphate acyltransferase epsilon (AGPAT5, Q9NUQ2)

## Metabolites
CDP-DG(i-12:0/i-17:0); CDP-DG(i-22:0/i-12:0); CL(i-12:0/i-17:0/i-22:0/i-12:0); Coenzyme A; Cytidine monophosphate; Cytidine triphosphate; Dihydroxyacetone phosphate; Glycerol 3-phosphate; Hydrogen Ion; Isododecanoyl-CoA; Isoheptadecanoyl-CoA; LPA(i-12:0/0:0); NAD; NADH; PA(i-12:0/i-17:0); PG(i-12:0/i-17:0); PGP(i-12:0/i-17:0); Phosphate; Pyrophosphate; Water

## References
PMID 16678169, PMID 21173190, PMID 22409430, PMID 18238778, PMID 16460752, PMID 24549054, PMID 7772607, PMID 14702039, PMID 17974005